Cardiolipin Biosynthesis CL(a-13:0/a-21:0/i-18:0/i-19:0) (SMP0044840, PW045744)

Organism: Homo sapiens
Category: Disease

Summary
Cardiolipin (CL) is an important component of the inner mitochondrial membrane where it constitutes about 20% of the total lipid composition. It is essential for the optimal function of numerous enzymes that are involved in mitochondrial energy metabolism. (Wikipedia) Cardiolipin biosynthesis occurs mainly in the mitochondria, but there also exists an alternative synthesis route for CDP-diacylglycerol that takes place in the endoplasmic reticulum. This second route may supplement this pathway. All membrane-localized enzymes are coloured dark green in the image. First, dihydroxyacetone phosphate (or glycerone phosphate) from glycolysis is used by the cytosolic enzyme glycerol-3-phosphate dehydrogenase [NAD(+)] to synthesize sn-glycerol 3-phosphate. Second, the mitochondrial outer membrane enzyme glycerol-3-phosphate acyltransferase esterifies an acyl-group to the sn-1 position of sn-glycerol 3-phosphate to form 1-acyl-sn-glycerol 3-phosphate (lysophosphatidic acid or LPA). Third, the enzyme 1-acyl-sn-glycerol-3-phosphate acyltransferase converts LPA into phosphatidic acid (PA or 1,2-diacyl-sn-glycerol 3-phosphate) by esterifying an acyl-group to the sn-2 position of the glycerol backbone. PA is then transferred to the inner mitochondrial membrane to continue cardiolipin synthesis. Fourth, magnesium-dependent phosphatidate cytidylyltransferase catalyzes the conversion of PA into CDP-diacylglycerol. Fifth, CDP-diacylglycerol--glycerol-3-phosphate 3-phosphatidyltransferase synthesizes phosphatidylglycerophosphate (PGP). Sixth, phosphatidylglycerophosphatase and protein-tyrosine phosphatase dephosphorylates PGP to form phosphatidylglycerol (PG). Last, cardiolipin synthase catalyzes the synthesis of cardiolipin by transferring a phosphatidyl group from a second CDP-diacylglycerol to PG. It requires a divalent metal cation cofactor. Newly synthesized cardiolipins undergo remodeling, a process carried out by the enzyme tafazzin. A mutated tafazzin gene disrupts this post-synthetic remodeling and causes Barth syndrome (BTHS), an X-linked human disease (PMID: 16973164). BTHS patients seem to lack acyl specificity and consequently, many potential cardiolipin species can exist (PMID: 16226238).

Proteins
Phosphatidate cytidylyltransferase 2 (CDS2, O95674); Cardiolipin synthase (CRLS1, Q9UJA2); CDP-diacylglycerol--glycerol-3-phosphate 3-phosphatidyltransferase, mitochondrial (PGS1, Q32NB8); Glycerol-3-phosphate acyltransferase 1, mitochondrial (GPAM, Q9HCL2); Glycerol-3-phosphate dehydrogenase [NAD(+)], cytoplasmic (GPD1, P21695); Phosphatidylglycerophosphatase and protein-tyrosine phosphatase 1 (PTPMT1, Q8WUK0); 1-acyl-sn-glycerol-3-phosphate acyltransferase epsilon (AGPAT5, Q9NUQ2)

Metabolites
Anteisoheneicosanoyl-CoA; Anteisotridecanoyl-CoA; CDP-DG(a-13:0/a-21:0); CDP-DG(i-18:0/i-19:0); CL(a-13:0/a-21:0/i-18:0/i-19:0); Coenzyme A; Cytidine monophosphate; Cytidine triphosphate; Dihydroxyacetone phosphate; Glycerol 3-phosphate; Hydrogen Ion; LPA(a-13:0/0:0); NAD; NADH; PA(a-13:0/a-21:0); PG(a-13:0/a-21:0); PGP(a-13:0/a-21:0); Phosphate; Pyrophosphate; Water

Reactions and transport
1. NADH + Dihydroxyacetone phosphate + Hydrogen Ion => NAD + Glycerol 3-phosphate; catalysed by Glycerol-3-phosphate dehydrogenase [NAD(+)], cytoplasmic (GPD1)
2. Anteisotridecanoyl-CoA + Glycerol 3-phosphate => Coenzyme A + LPA(a-13:0/0:0); catalysed by Glycerol-3-phosphate acyltransferase 1, mitochondrial (GPAM)
3. Anteisoheneicosanoyl-CoA + LPA(a-13:0/0:0) => Coenzyme A + PA(a-13:0/a-21:0); catalysed by 1-acyl-sn-glycerol-3-phosphate acyltransferase epsilon (AGPAT5)
4. Cytidine triphosphate + PA(a-13:0/a-21:0) => CDP-DG(a-13:0/a-21:0) + Pyrophosphate; catalysed by Phosphatidate cytidylyltransferase 2 (CDS2); EC 2.7.7.41
5. CDP-DG(a-13:0/a-21:0) + Glycerol 3-phosphate => Cytidine monophosphate + PGP(a-13:0/a-21:0); catalysed by CDP-diacylglycerol--glycerol-3-phosphate 3-phosphatidyltransferase, mitochondrial (PGS1); EC 2.7.8.5
6. PGP(a-13:0/a-21:0) + Water => PG(a-13:0/a-21:0) + Phosphate; catalysed by Phosphatidylglycerophosphatase and protein-tyrosine phosphatase 1 (PTPMT1)
7. PG(a-13:0/a-21:0) + CDP-DG(i-18:0/i-19:0) => Cytidine monophosphate + CL(a-13:0/a-21:0/i-18:0/i-19:0); catalysed by Cardiolipin synthase (CRLS1)

Linked pathways
Glycolysis via Dihydroxyacetone phosphate

References
PMID 16678169, PMID 21173190, PMID 22409430, PMID 18238778, PMID 16460752, PMID 24549054, PMID 7772607, PMID 14702039, PMID 17974005